Organism: Homo sapiens
EC: 3.1.1.13, 3.1.1.3, 3.1.1.6
Location: Secreted
General function: Lipid transport and metabolism
Specific function: Catalyzes fat and vitamin absorption. Acts in concert with pancreatic lipase and colipase for the complete digestion of dietary triglycerides.
Domains: COesterase (PF00135)

Reactions:
A steryl ester + Water = a sterol + a fatty acid (experimental data)
Cholesterol ester + Water = Cholesterol + Fatty acid (experimental data; R01462)
Triacylglycerol + Water = 1,2-Diacyl-sn-glycerol + Fatty acid (experimental data; R02250)
1,2-Diacyl-sn-glycerol + Water = 1-Acylglycerol + Fatty acid (experimental data; R02687)

Associated metabolites:
CE(18:2(9Z,12Z)); CE(16:1(9Z)); CE(16:0); CE(18:1(9Z)); CE(12:0); CE(5:0); CE(10:0); Cholesteryl acetate; CE(18:1(11Z)); CE(20:1(11Z)); CE(14:0); CE(20:4(5Z,8Z,11Z,14Z)); CE(22:0); CE(24:1(15Z)); CE(22:4(7Z,10Z,13Z,16Z)); CE(20:5(5Z,8Z,11Z,14Z,17Z)); CE(22:6(4Z,7Z,10Z,13Z,16Z,19Z)); CE(20:2(6Z,9Z)); CE(20:3(8Z,11Z,14Z)); CE(22:2(13Z,16Z)); CE(19:0); CE(20:0); CE(14:1(9Z)); CE(18:0); CE(18:3(6Z,9Z,12Z)); CE(18:3(9Z,12Z,15Z)); CE(20:4(8Z,11Z,14Z,17Z)); CE(22:1(13Z)); CE(20:3(5Z,8Z,11Z)); CE(22:5(4Z,7Z,10Z,13Z,16Z)); CE(22:5(7Z,10Z,13Z,16Z,19Z)); CE(24:0); Hydrogen carbonate; DG(14:0/14:0/0:0); DG(14:0/14:1(9Z)/0:0); DG(14:0/15:0/0:0); DG(14:0/16:0/0:0); DG(14:0/16:1(9Z)/0:0); DG(14:0/18:0/0:0); DG(14:0/18:1(11Z)/0:0); DG(14:0/18:1(9Z)/0:0); DG(14:0/18:2(9Z,12Z)/0:0); DG(14:0/18:3(6Z,9Z,12Z)/0:0); DG(14:0/18:3(9Z,12Z,15Z)/0:0); DG(14:0/18:4(6Z,9Z,12Z,15Z)/0:0); DG(14:0/20:0/0:0); DG(14:0/20:1(11Z)/0:0); DG(14:0/20:2(11Z,14Z)/0:0); DG(14:0/20:3(5Z,8Z,11Z)/0:0); DG(14:0/20:3(8Z,11Z,14Z)/0:0); DG(14:0/20:4(5Z,8Z,11Z,14Z)/0:0); DG(14:0/20:4(8Z,11Z,14Z,17Z)/0:0); DG(14:0/20:5(5Z,8Z,11Z,14Z,17Z)/0:0); DG(14:0/22:0/0:0); DG(14:0/22:1(13Z)/0:0); DG(14:0/22:2(13Z,16Z)/0:0); DG(14:0/22:4(7Z,10Z,13Z,16Z)/0:0); DG(14:0/22:5(4Z,7Z,10Z,13Z,16Z)/0:0); DG(14:0/22:5(7Z,10Z,13Z,16Z,19Z)/0:0); DG(14:0/22:6(4Z,7Z,10Z,13Z,16Z,19Z)/0:0); DG(14:0/24:0/0:0); DG(14:0/24:1(15Z)/0:0); DG(14:1(9Z)/14:0/0:0); DG(14:1(9Z)/14:1(9Z)/0:0); DG(14:1(9Z)/15:0/0:0); DG(14:1(9Z)/16:0/0:0); DG(14:1(9Z)/16:1(9Z)/0:0); DG(14:1(9Z)/18:0/0:0); DG(14:1(9Z)/18:1(11Z)/0:0); DG(14:1(9Z)/18:1(9Z)/0:0); DG(14:1(9Z)/18:2(9Z,12Z)/0:0); DG(14:1(9Z)/18:3(6Z,9Z,12Z)/0:0); DG(14:1(9Z)/18:3(9Z,12Z,15Z)/0:0); DG(14:1(9Z)/18:4(6Z,9Z,12Z,15Z)/0:0); DG(14:1(9Z)/20:0/0:0); DG(14:1(9Z)/20:1(11Z)/0:0); DG(14:1(9Z)/20:2(11Z,14Z)/0:0); DG(14:1(9Z)/20:3(5Z,8Z,11Z)/0:0); DG(14:1(9Z)/20:3(8Z,11Z,14Z)/0:0); DG(14:1(9Z)/20:4(5Z,8Z,11Z,14Z)/0:0); DG(14:1(9Z)/20:4(8Z,11Z,14Z,17Z)/0:0); DG(14:1(9Z)/20:5(5Z,8Z,11Z,14Z,17Z)/0:0); DG(14:1(9Z)/22:0/0:0); DG(14:1(9Z)/22:1(13Z)/0:0); DG(14:1(9Z)/22:2(13Z,16Z)/0:0); DG(14:1(9Z)/22:4(7Z,10Z,13Z,16Z)/0:0); DG(14:1(9Z)/22:5(4Z,7Z,10Z,13Z,16Z)/0:0); DG(14:1(9Z)/22:5(7Z,10Z,13Z,16Z,19Z)/0:0); DG(14:1(9Z)/22:6(4Z,7Z,10Z,13Z,16Z,19Z)/0:0); DG(14:1(9Z)/24:0/0:0); DG(14:1(9Z)/24:1(15Z)/0:0); DG(15:0/14:0/0:0); DG(15:0/14:1(9Z)/0:0); DG(15:0/15:0/0:0); DG(15:0/16:0/0:0); DG(15:0/16:1(9Z)/0:0); DG(15:0/18:0/0:0); DG(15:0/18:1(11Z)/0:0); DG(15:0/18:1(9Z)/0:0); DG(15:0/18:2(9Z,12Z)/0:0); DG(15:0/18:3(6Z,9Z,12Z)/0:0); DG(15:0/18:3(9Z,12Z,15Z)/0:0); DG(15:0/18:4(6Z,9Z,12Z,15Z)/0:0); DG(15:0/20:0/0:0); DG(15:0/20:1(11Z)/0:0); DG(15:0/20:2(11Z,14Z)/0:0); DG(15:0/20:3(5Z,8Z,11Z)/0:0); DG(15:0/20:3(8Z,11Z,14Z)/0:0); DG(15:0/20:4(5Z,8Z,11Z,14Z)/0:0); DG(15:0/20:4(8Z,11Z,14Z,17Z)/0:0); DG(15:0/20:5(5Z,8Z,11Z,14Z,17Z)/0:0); DG(15:0/22:0/0:0); DG(15:0/22:1(13Z)/0:0); DG(15:0/22:2(13Z,16Z)/0:0); DG(15:0/22:4(7Z,10Z,13Z,16Z)/0:0); DG(15:0/22:5(4Z,7Z,10Z,13Z,16Z)/0:0); DG(15:0/22:5(7Z,10Z,13Z,16Z,19Z)/0:0); DG(15:0/22:6(4Z,7Z,10Z,13Z,16Z,19Z)/0:0); DG(15:0/24:0/0:0); DG(15:0/24:1(15Z)/0:0); DG(16:0/14:0/0:0); DG(16:0/14:1(9Z)/0:0); DG(16:0/15:0/0:0); DG(16:0/16:0/0:0); DG(16:0/16:1(9Z)/0:0); DG(16:0/18:0/0:0); DG(16:0/18:1(11Z)/0:0); DG(16:0/18:1(9Z)/0:0); DG(16:0/18:2(9Z,12Z)/0:0); DG(16:0/18:3(6Z,9Z,12Z)/0:0); DG(16:0/18:3(9Z,12Z,15Z)/0:0); DG(16:0/18:4(6Z,9Z,12Z,15Z)/0:0); DG(16:0/20:0/0:0); DG(16:0/20:1(11Z)/0:0); DG(16:0/20:2(11Z,14Z)/0:0); DG(16:0/20:3(5Z,8Z,11Z)/0:0); DG(16:0/20:3(8Z,11Z,14Z)/0:0); DG(16:0/20:4(5Z,8Z,11Z,14Z)/0:0); DG(16:0/20:4(8Z,11Z,14Z,17Z)/0:0); DG(16:0/20:5(5Z,8Z,11Z,14Z,17Z)/0:0); DG(16:0/22:0/0:0); DG(16:0/22:1(13Z)/0:0); DG(16:0/22:2(13Z,16Z)/0:0); DG(16:0/22:4(7Z,10Z,13Z,16Z)/0:0); DG(16:0/22:5(4Z,7Z,10Z,13Z,16Z)/0:0); DG(16:0/22:5(7Z,10Z,13Z,16Z,19Z)/0:0); DG(16:0/22:6(4Z,7Z,10Z,13Z,16Z,19Z)/0:0); DG(16:0/24:0/0:0); DG(16:0/24:1(15Z)/0:0); DG(16:1(9Z)/14:0/0:0); DG(16:1(9Z)/14:1(9Z)/0:0); DG(16:1(9Z)/15:0/0:0); DG(16:1(9Z)/16:0/0:0); DG(16:1(9Z)/16:1(9Z)/0:0); DG(16:1(9Z)/18:0/0:0); DG(16:1(9Z)/18:1(11Z)/0:0); DG(16:1(9Z)/18:1(9Z)/0:0); DG(16:1(9Z)/18:2(9Z,12Z)/0:0); DG(16:1(9Z)/18:3(6Z,9Z,12Z)/0:0); DG(16:1(9Z)/18:3(9Z,12Z,15Z)/0:0); DG(16:1(9Z)/18:4(6Z,9Z,12Z,15Z)/0:0); DG(16:1(9Z)/20:0/0:0); DG(16:1(9Z)/20:1(11Z)/0:0); DG(16:1(9Z)/20:2(11Z,14Z)/0:0); DG(16:1(9Z)/20:3(5Z,8Z,11Z)/0:0); DG(16:1(9Z)/20:3(8Z,11Z,14Z)/0:0); DG(16:1(9Z)/20:4(5Z,8Z,11Z,14Z)/0:0); DG(16:1(9Z)/20:4(8Z,11Z,14Z,17Z)/0:0); DG(16:1(9Z)/20:5(5Z,8Z,11Z,14Z,17Z)/0:0); DG(16:1(9Z)/22:0/0:0); DG(16:1(9Z)/22:1(13Z)/0:0); DG(16:1(9Z)/22:2(13Z,16Z)/0:0); DG(16:1(9Z)/22:4(7Z,10Z,13Z,16Z)/0:0); DG(16:1(9Z)/22:5(4Z,7Z,10Z,13Z,16Z)/0:0); DG(16:1(9Z)/22:5(7Z,10Z,13Z,16Z,19Z)/0:0); DG(16:1(9Z)/22:6(4Z,7Z,10Z,13Z,16Z,19Z)/0:0); DG(16:1(9Z)/24:0/0:0); DG(16:1(9Z)/24:1(15Z)/0:0); DG(18:0/14:0/0:0); DG(18:0/14:1(9Z)/0:0); DG(18:0/15:0/0:0); DG(18:0/16:0/0:0); DG(18:0/16:1(9Z)/0:0); DG(18:0/18:0/0:0); DG(18:0/18:1(11Z)/0:0); DG(18:0/18:1(9Z)/0:0); DG(18:0/18:2(9Z,12Z)/0:0); DG(18:0/18:3(6Z,9Z,12Z)/0:0); DG(18:0/18:3(9Z,12Z,15Z)/0:0); DG(18:0/18:4(6Z,9Z,12Z,15Z)/0:0); DG(18:0/20:0/0:0); DG(18:0/20:1(11Z)/0:0); DG(18:0/20:2(11Z,14Z)/0:0); DG(18:0/20:3(5Z,8Z,11Z)/0:0); DG(18:0/20:3(8Z,11Z,14Z)/0:0); DG(18:0/20:4(5Z,8Z,11Z,14Z)/0:0); DG(18:0/20:4(8Z,11Z,14Z,17Z)/0:0); DG(18:0/20:5(5Z,8Z,11Z,14Z,17Z)/0:0); DG(18:0/22:0/0:0); DG(18:0/22:1(13Z)/0:0); DG(18:0/22:2(13Z,16Z)/0:0); DG(18:0/22:4(7Z,10Z,13Z,16Z)/0:0); DG(18:0/22:5(4Z,7Z,10Z,13Z,16Z)/0:0); DG(18:0/22:5(7Z,10Z,13Z,16Z,19Z)/0:0); DG(18:0/22:6(4Z,7Z,10Z,13Z,16Z,19Z)/0:0); DG(18:0/24:0/0:0); DG(18:0/24:1(15Z)/0:0); DG(18:1(11Z)/14:0/0:0); DG(18:1(11Z)/14:1(9Z)/0:0); DG(18:1(11Z)/15:0/0:0); DG(18:1(11Z)/16:0/0:0); DG(18:1(11Z)/16:1(9Z)/0:0); DG(18:1(11Z)/18:0/0:0); DG(18:1(11Z)/18:1(11Z)/0:0); DG(18:1(11Z)/18:1(9Z)/0:0); DG(18:1(11Z)/18:2(9Z,12Z)/0:0); DG(18:1(11Z)/18:3(6Z,9Z,12Z)/0:0); DG(18:1(11Z)/18:3(9Z,12Z,15Z)/0:0); DG(18:1(11Z)/18:4(6Z,9Z,12Z,15Z)/0:0); DG(18:1(11Z)/20:0/0:0); DG(18:1(11Z)/20:1(11Z)/0:0); DG(18:1(11Z)/20:2(11Z,14Z)/0:0); DG(18:1(11Z)/20:3(5Z,8Z,11Z)/0:0); DG(18:1(11Z)/20:3(8Z,11Z,14Z)/0:0); DG(18:1(11Z)/20:4(5Z,8Z,11Z,14Z)/0:0); DG(18:1(11Z)/20:4(8Z,11Z,14Z,17Z)/0:0); DG(18:1(11Z)/20:5(5Z,8Z,11Z,14Z,17Z)/0:0); DG(18:1(11Z)/22:0/0:0); DG(18:1(11Z)/22:1(13Z)/0:0); DG(18:1(11Z)/22:2(13Z,16Z)/0:0); DG(18:1(11Z)/22:4(7Z,10Z,13Z,16Z)/0:0); DG(18:1(11Z)/22:5(4Z,7Z,10Z,13Z,16Z)/0:0); DG(18:1(11Z)/22:5(7Z,10Z,13Z,16Z,19Z)/0:0); DG(18:1(11Z)/22:6(4Z,7Z,10Z,13Z,16Z,19Z)/0:0); DG(18:1(11Z)/24:0/0:0); DG(18:1(11Z)/24:1(15Z)/0:0); DG(18:1(9Z)/14:0/0:0); DG(18:1(9Z)/14:1(9Z)/0:0); DG(18:1(9Z)/15:0/0:0); DG(18:1(9Z)/16:0/0:0); DG(18:1(9Z)/16:1(9Z)/0:0); DG(18:1(9Z)/18:0/0:0); DG(18:1(9Z)/18:1(11Z)/0:0); DG(18:1(9Z)/18:1(9Z)/0:0); DG(18:1(9Z)/18:2(9Z,12Z)/0:0); DG(18:1(9Z)/18:3(6Z,9Z,12Z)/0:0); DG(18:1(9Z)/18:3(9Z,12Z,15Z)/0:0); DG(18:1(9Z)/18:4(6Z,9Z,12Z,15Z)/0:0); DG(18:1(9Z)/20:0/0:0); DG(18:1(9Z)/20:1(11Z)/0:0); DG(18:1(9Z)/20:2(11Z,14Z)/0:0); DG(18:1(9Z)/20:3(5Z,8Z,11Z)/0:0); DG(18:1(9Z)/20:3(8Z,11Z,14Z)/0:0); DG(18:1(9Z)/20:4(5Z,8Z,11Z,14Z)/0:0); DG(18:1(9Z)/20:4(8Z,11Z,14Z,17Z)/0:0); DG(18:1(9Z)/20:5(5Z,8Z,11Z,14Z,17Z)/0:0); DG(18:1(9Z)/22:0/0:0); DG(18:1(9Z)/22:1(13Z)/0:0); DG(18:1(9Z)/22:2(13Z,16Z)/0:0); DG(18:1(9Z)/22:4(7Z,10Z,13Z,16Z)/0:0); DG(18:1(9Z)/22:5(4Z,7Z,10Z,13Z,16Z)/0:0); DG(18:1(9Z)/22:5(7Z,10Z,13Z,16Z,19Z)/0:0); DG(18:1(9Z)/22:6(4Z,7Z,10Z,13Z,16Z,19Z)/0:0); DG(18:1(9Z)/24:0/0:0); DG(18:1(9Z)/24:1(15Z)/0:0); DG(18:2(9Z,12Z)/14:0/0:0); DG(18:2(9Z,12Z)/14:1(9Z)/0:0); DG(18:2(9Z,12Z)/15:0/0:0); DG(18:2(9Z,12Z)/16:0/0:0); DG(18:2(9Z,12Z)/16:1(9Z)/0:0); DG(18:2(9Z,12Z)/18:0/0:0); DG(18:2(9Z,12Z)/18:1(11Z)/0:0); DG(18:2(9Z,12Z)/18:1(9Z)/0:0); DG(18:2(9Z,12Z)/18:2(9Z,12Z)/0:0); DG(18:2(9Z,12Z)/18:3(6Z,9Z,12Z)/0:0); DG(18:2(9Z,12Z)/18:3(9Z,12Z,15Z)/0:0); DG(18:2(9Z,12Z)/18:4(6Z,9Z,12Z,15Z)/0:0); DG(18:2(9Z,12Z)/20:0/0:0); DG(18:2(9Z,12Z)/20:1(11Z)/0:0); DG(18:2(9Z,12Z)/20:2(11Z,14Z)/0:0); DG(18:2(9Z,12Z)/20:3(5Z,8Z,11Z)/0:0); DG(18:2(9Z,12Z)/20:3(8Z,11Z,14Z)/0:0); DG(18:2(9Z,12Z)/20:4(5Z,8Z,11Z,14Z)/0:0); DG(18:2(9Z,12Z)/20:4(8Z,11Z,14Z,17Z)/0:0); DG(18:2(9Z,12Z)/20:5(5Z,8Z,11Z,14Z,17Z)/0:0); DG(18:2(9Z,12Z)/22:0/0:0); DG(18:2(9Z,12Z)/22:1(13Z)/0:0); DG(18:2(9Z,12Z)/22:2(13Z,16Z)/0:0); DG(18:2(9Z,12Z)/22:4(7Z,10Z,13Z,16Z)/0:0); DG(18:2(9Z,12Z)/22:5(4Z,7Z,10Z,13Z,16Z)/0:0); DG(18:2(9Z,12Z)/22:5(7Z,10Z,13Z,16Z,19Z)/0:0); DG(18:2(9Z,12Z)/22:6(4Z,7Z,10Z,13Z,16Z,19Z)/0:0); DG(18:2(9Z,12Z)/24:0/0:0); DG(18:2(9Z,12Z)/24:1(15Z)/0:0); DG(18:3(6Z,9Z,12Z)/14:0/0:0); DG(18:3(6Z,9Z,12Z)/14:1(9Z)/0:0); DG(18:3(6Z,9Z,12Z)/15:0/0:0); DG(18:3(6Z,9Z,12Z)/16:0/0:0); DG(18:3(6Z,9Z,12Z)/16:1(9Z)/0:0); DG(18:3(6Z,9Z,12Z)/18:0/0:0); DG(18:3(6Z,9Z,12Z)/18:1(11Z)/0:0); DG(18:3(6Z,9Z,12Z)/18:1(9Z)/0:0); DG(18:3(6Z,9Z,12Z)/18:2(9Z,12Z)/0:0); DG(18:3(6Z,9Z,12Z)/18:3(6Z,9Z,12Z)/0:0); DG(18:3(6Z,9Z,12Z)/18:3(9Z,12Z,15Z)/0:0); DG(18:3(6Z,9Z,12Z)/18:4(6Z,9Z,12Z,15Z)/0:0); DG(18:3(6Z,9Z,12Z)/20:0/0:0); DG(18:3(6Z,9Z,12Z)/20:1(11Z)/0:0); DG(18:3(6Z,9Z,12Z)/20:2(11Z,14Z)/0:0); DG(18:3(6Z,9Z,12Z)/20:3(5Z,8Z,11Z)/0:0); DG(18:3(6Z,9Z,12Z)/20:3(8Z,11Z,14Z)/0:0); DG(18:3(6Z,9Z,12Z)/20:4(5Z,8Z,11Z,14Z)/0:0); DG(18:3(6Z,9Z,12Z)/20:4(8Z,11Z,14Z,17Z)/0:0); DG(18:3(6Z,9Z,12Z)/20:5(5Z,8Z,11Z,14Z,17Z)/0:0); DG(18:3(6Z,9Z,12Z)/22:0/0:0); DG(18:3(6Z,9Z,12Z)/22:1(13Z)/0:0); DG(18:3(6Z,9Z,12Z)/22:2(13Z,16Z)/0:0); DG(18:3(6Z,9Z,12Z)/22:4(7Z,10Z,13Z,16Z)/0:0); DG(18:3(6Z,9Z,12Z)/22:5(4Z,7Z,10Z,13Z,16Z)/0:0); DG(18:3(6Z,9Z,12Z)/22:5(7Z,10Z,13Z,16Z,19Z)/0:0); DG(18:3(6Z,9Z,12Z)/22:6(4Z,7Z,10Z,13Z,16Z,19Z)/0:0); DG(18:3(6Z,9Z,12Z)/24:0/0:0); DG(18:3(6Z,9Z,12Z)/24:1(15Z)/0:0); DG(18:3(9Z,12Z,15Z)/14:0/0:0); DG(18:3(9Z,12Z,15Z)/14:1(9Z)/0:0); DG(18:3(9Z,12Z,15Z)/15:0/0:0); DG(18:3(9Z,12Z,15Z)/16:0/0:0); DG(18:3(9Z,12Z,15Z)/16:1(9Z)/0:0); DG(18:3(9Z,12Z,15Z)/18:0/0:0); DG(18:3(9Z,12Z,15Z)/18:1(11Z)/0:0); DG(18:3(9Z,12Z,15Z)/18:1(9Z)/0:0); DG(18:3(9Z,12Z,15Z)/18:2(9Z,12Z)/0:0); DG(18:3(9Z,12Z,15Z)/18:3(6Z,9Z,12Z)/0:0); DG(18:3(9Z,12Z,15Z)/18:3(9Z,12Z,15Z)/0:0); DG(18:3(9Z,12Z,15Z)/18:4(6Z,9Z,12Z,15Z)/0:0); DG(18:3(9Z,12Z,15Z)/20:0/0:0); DG(18:3(9Z,12Z,15Z)/20:1(11Z)/0:0); DG(18:3(9Z,12Z,15Z)/20:2(11Z,14Z)/0:0); DG(18:3(9Z,12Z,15Z)/20:3(5Z,8Z,11Z)/0:0); DG(18:3(9Z,12Z,15Z)/20:3(8Z,11Z,14Z)/0:0); DG(18:3(9Z,12Z,15Z)/20:4(5Z,8Z,11Z,14Z)/0:0); DG(18:3(9Z,12Z,15Z)/20:4(8Z,11Z,14Z,17Z)/0:0); DG(18:3(9Z,12Z,15Z)/20:5(5Z,8Z,11Z,14Z,17Z)/0:0); DG(18:3(9Z,12Z,15Z)/22:0/0:0); DG(18:3(9Z,12Z,15Z)/22:1(13Z)/0:0); DG(18:3(9Z,12Z,15Z)/22:2(13Z,16Z)/0:0); DG(18:3(9Z,12Z,15Z)/22:4(7Z,10Z,13Z,16Z)/0:0); DG(18:3(9Z,12Z,15Z)/22:5(4Z,7Z,10Z,13Z,16Z)/0:0); DG(18:3(9Z,12Z,15Z)/22:5(7Z,10Z,13Z,16Z,19Z)/0:0); DG(18:3(9Z,12Z,15Z)/22:6(4Z,7Z,10Z,13Z,16Z,19Z)/0:0); DG(18:3(9Z,12Z,15Z)/24:0/0:0); DG(18:3(9Z,12Z,15Z)/24:1(15Z)/0:0); DG(18:4(6Z,9Z,12Z,15Z)/14:0/0:0); DG(18:4(6Z,9Z,12Z,15Z)/14:1(9Z)/0:0); DG(18:4(6Z,9Z,12Z,15Z)/15:0/0:0); DG(18:4(6Z,9Z,12Z,15Z)/16:0/0:0); DG(18:4(6Z,9Z,12Z,15Z)/16:1(9Z)/0:0); DG(18:4(6Z,9Z,12Z,15Z)/18:0/0:0); DG(18:4(6Z,9Z,12Z,15Z)/18:1(11Z)/0:0); DG(18:4(6Z,9Z,12Z,15Z)/18:1(9Z)/0:0); DG(18:4(6Z,9Z,12Z,15Z)/18:2(9Z,12Z)/0:0); DG(18:4(6Z,9Z,12Z,15Z)/18:3(6Z,9Z,12Z)/0:0); DG(18:4(6Z,9Z,12Z,15Z)/18:3(9Z,12Z,15Z)/0:0); DG(18:4(6Z,9Z,12Z,15Z)/18:4(6Z,9Z,12Z,15Z)/0:0); DG(18:4(6Z,9Z,12Z,15Z)/20:0/0:0); DG(18:4(6Z,9Z,12Z,15Z)/20:1(11Z)/0:0); DG(18:4(6Z,9Z,12Z,15Z)/20:2(11Z,14Z)/0:0); DG(18:4(6Z,9Z,12Z,15Z)/20:3(5Z,8Z,11Z)/0:0); DG(18:4(6Z,9Z,12Z,15Z)/20:3(8Z,11Z,14Z)/0:0); DG(18:4(6Z,9Z,12Z,15Z)/20:4(5Z,8Z,11Z,14Z)/0:0); DG(18:4(6Z,9Z,12Z,15Z)/20:4(8Z,11Z,14Z,17Z)/0:0); DG(18:4(6Z,9Z,12Z,15Z)/20:5(5Z,8Z,11Z,14Z,17Z)/0:0); DG(18:4(6Z,9Z,12Z,15Z)/22:0/0:0); DG(18:4(6Z,9Z,12Z,15Z)/22:1(13Z)/0:0); DG(18:4(6Z,9Z,12Z,15Z)/22:2(13Z,16Z)/0:0); DG(18:4(6Z,9Z,12Z,15Z)/22:4(7Z,10Z,13Z,16Z)/0:0); DG(18:4(6Z,9Z,12Z,15Z)/22:5(4Z,7Z,10Z,13Z,16Z)/0:0); DG(18:4(6Z,9Z,12Z,15Z)/22:5(7Z,10Z,13Z,16Z,19Z)/0:0); DG(18:4(6Z,9Z,12Z,15Z)/22:6(4Z,7Z,10Z,13Z,16Z,19Z)/0:0); DG(18:4(6Z,9Z,12Z,15Z)/24:0/0:0); DG(18:4(6Z,9Z,12Z,15Z)/24:1(15Z)/0:0); DG(20:0/14:0/0:0); DG(20:0/14:1(9Z)/0:0); DG(20:0/15:0/0:0); DG(20:0/16:0/0:0); DG(20:0/16:1(9Z)/0:0); DG(20:0/18:0/0:0); DG(20:0/18:1(11Z)/0:0); DG(20:0/18:1(9Z)/0:0); DG(20:0/18:2(9Z,12Z)/0:0); DG(20:0/18:3(6Z,9Z,12Z)/0:0); DG(20:0/18:3(9Z,12Z,15Z)/0:0); DG(20:0/18:4(6Z,9Z,12Z,15Z)/0:0); DG(20:0/20:0/0:0); DG(20:0/20:1(11Z)/0:0); DG(20:0/20:2(11Z,14Z)/0:0); DG(20:0/20:3(5Z,8Z,11Z)/0:0); DG(20:0/20:3(8Z,11Z,14Z)/0:0); DG(20:0/20:4(5Z,8Z,11Z,14Z)/0:0); DG(20:0/20:4(8Z,11Z,14Z,17Z)/0:0); DG(20:0/20:5(5Z,8Z,11Z,14Z,17Z)/0:0); DG(20:0/22:0/0:0); DG(20:0/22:1(13Z)/0:0); DG(20:0/22:2(13Z,16Z)/0:0); DG(20:0/22:4(7Z,10Z,13Z,16Z)/0:0); DG(20:0/22:5(4Z,7Z,10Z,13Z,16Z)/0:0); DG(20:0/22:5(7Z,10Z,13Z,16Z,19Z)/0:0); DG(20:0/22:6(4Z,7Z,10Z,13Z,16Z,19Z)/0:0); DG(20:0/24:0/0:0); DG(20:0/24:1(15Z)/0:0); DG(20:1(11Z)/14:0/0:0); DG(20:1(11Z)/14:1(9Z)/0:0); DG(20:1(11Z)/15:0/0:0); DG(20:1(11Z)/16:0/0:0); DG(20:1(11Z)/16:1(9Z)/0:0); DG(20:1(11Z)/18:0/0:0); DG(20:1(11Z)/18:1(11Z)/0:0); DG(20:1(11Z)/18:1(9Z)/0:0); DG(20:1(11Z)/18:2(9Z,12Z)/0:0); DG(20:1(11Z)/18:3(6Z,9Z,12Z)/0:0); DG(20:1(11Z)/18:3(9Z,12Z,15Z)/0:0); DG(20:1(11Z)/18:4(6Z,9Z,12Z,15Z)/0:0); DG(20:1(11Z)/20:0/0:0); DG(20:1(11Z)/20:1(11Z)/0:0); DG(20:1(11Z)/20:2(11Z,14Z)/0:0); DG(20:1(11Z)/20:3(5Z,8Z,11Z)/0:0); DG(20:1(11Z)/20:3(8Z,11Z,14Z)/0:0); DG(20:1(11Z)/20:4(5Z,8Z,11Z,14Z)/0:0); DG(20:1(11Z)/20:4(8Z,11Z,14Z,17Z)/0:0); DG(20:1(11Z)/20:5(5Z,8Z,11Z,14Z,17Z)/0:0); DG(20:1(11Z)/22:0/0:0); DG(20:1(11Z)/22:1(13Z)/0:0); DG(20:1(11Z)/22:2(13Z,16Z)/0:0); DG(20:1(11Z)/22:4(7Z,10Z,13Z,16Z)/0:0); DG(20:1(11Z)/22:5(4Z,7Z,10Z,13Z,16Z)/0:0); DG(20:1(11Z)/22:5(7Z,10Z,13Z,16Z,19Z)/0:0); DG(20:1(11Z)/22:6(4Z,7Z,10Z,13Z,16Z,19Z)/0:0); DG(20:1(11Z)/24:0/0:0); DG(20:1(11Z)/24:1(15Z)/0:0); DG(20:2(11Z,14Z)/14:0/0:0); DG(20:2(11Z,14Z)/14:1(9Z)/0:0); DG(20:2(11Z,14Z)/15:0/0:0); DG(20:2(11Z,14Z)/16:0/0:0); DG(20:2(11Z,14Z)/16:1(9Z)/0:0); DG(20:2(11Z,14Z)/18:0/0:0); DG(20:2(11Z,14Z)/18:1(11Z)/0:0); DG(20:2(11Z,14Z)/18:1(9Z)/0:0); DG(20:2(11Z,14Z)/18:2(9Z,12Z)/0:0); DG(20:2(11Z,14Z)/18:3(6Z,9Z,12Z)/0:0); DG(20:2(11Z,14Z)/18:3(9Z,12Z,15Z)/0:0); DG(20:2(11Z,14Z)/18:4(6Z,9Z,12Z,15Z)/0:0); DG(20:2(11Z,14Z)/20:0/0:0); DG(20:2(11Z,14Z)/20:1(11Z)/0:0); DG(20:2(11Z,14Z)/20:2(11Z,14Z)/0:0); DG(20:2(11Z,14Z)/20:3(5Z,8Z,11Z)/0:0); DG(20:2(11Z,14Z)/20:3(8Z,11Z,14Z)/0:0); DG(20:2(11Z,14Z)/20:4(5Z,8Z,11Z,14Z)/0:0); DG(20:2(11Z,14Z)/20:4(8Z,11Z,14Z,17Z)/0:0); DG(20:2(11Z,14Z)/20:5(5Z,8Z,11Z,14Z,17Z)/0:0); DG(20:2(11Z,14Z)/22:0/0:0); DG(20:2(11Z,14Z)/22:1(13Z)/0:0); DG(20:2(11Z,14Z)/22:2(13Z,16Z)/0:0); DG(20:2(11Z,14Z)/22:4(7Z,10Z,13Z,16Z)/0:0); DG(20:2(11Z,14Z)/22:5(4Z,7Z,10Z,13Z,16Z)/0:0); DG(20:2(11Z,14Z)/22:5(7Z,10Z,13Z,16Z,19Z)/0:0); DG(20:2(11Z,14Z)/22:6(4Z,7Z,10Z,13Z,16Z,19Z)/0:0); DG(20:2(11Z,14Z)/24:0/0:0); DG(20:2(11Z,14Z)/24:1(15Z)/0:0); DG(20:3(5Z,8Z,11Z)/14:0/0:0); DG(20:3(5Z,8Z,11Z)/14:1(9Z)/0:0); DG(20:3(5Z,8Z,11Z)/15:0/0:0); DG(20:3(5Z,8Z,11Z)/16:0/0:0); DG(20:3(5Z,8Z,11Z)/16:1(9Z)/0:0); DG(20:3(5Z,8Z,11Z)/18:0/0:0); DG(20:3(5Z,8Z,11Z)/18:1(11Z)/0:0); DG(20:3(5Z,8Z,11Z)/18:1(9Z)/0:0); DG(20:3(5Z,8Z,11Z)/18:2(9Z,12Z)/0:0); DG(20:3(5Z,8Z,11Z)/18:3(6Z,9Z,12Z)/0:0); DG(20:3(5Z,8Z,11Z)/18:3(9Z,12Z,15Z)/0:0); DG(20:3(5Z,8Z,11Z)/18:4(6Z,9Z,12Z,15Z)/0:0); DG(20:3(5Z,8Z,11Z)/20:0/0:0); DG(20:3(5Z,8Z,11Z)/20:1(11Z)/0:0); DG(20:3(5Z,8Z,11Z)/20:2(11Z,14Z)/0:0); DG(20:3(5Z,8Z,11Z)/20:3(5Z,8Z,11Z)/0:0); DG(20:3(5Z,8Z,11Z)/20:3(8Z,11Z,14Z)/0:0); DG(20:3(5Z,8Z,11Z)/20:4(5Z,8Z,11Z,14Z)/0:0); DG(20:3(5Z,8Z,11Z)/20:4(8Z,11Z,14Z,17Z)/0:0); DG(20:3(5Z,8Z,11Z)/20:5(5Z,8Z,11Z,14Z,17Z)/0:0); DG(20:3(5Z,8Z,11Z)/22:0/0:0); DG(20:3(5Z,8Z,11Z)/22:1(13Z)/0:0); DG(20:3(5Z,8Z,11Z)/22:2(13Z,16Z)/0:0); DG(20:3(5Z,8Z,11Z)/22:4(7Z,10Z,13Z,16Z)/0:0); DG(20:3(5Z,8Z,11Z)/22:5(4Z,7Z,10Z,13Z,16Z)/0:0); DG(20:3(5Z,8Z,11Z)/22:5(7Z,10Z,13Z,16Z,19Z)/0:0); DG(20:3(5Z,8Z,11Z)/22:6(4Z,7Z,10Z,13Z,16Z,19Z)/0:0); DG(20:3(5Z,8Z,11Z)/24:0/0:0); DG(20:3(5Z,8Z,11Z)/24:1(15Z)/0:0); DG(20:3(8Z,11Z,14Z)/14:0/0:0); DG(20:3(8Z,11Z,14Z)/14:1(9Z)/0:0); DG(20:3(8Z,11Z,14Z)/15:0/0:0); DG(20:3(8Z,11Z,14Z)/16:0/0:0); DG(20:3(8Z,11Z,14Z)/16:1(9Z)/0:0); DG(20:3(8Z,11Z,14Z)/18:0/0:0); DG(20:3(8Z,11Z,14Z)/18:1(11Z)/0:0); DG(20:3(8Z,11Z,14Z)/18:1(9Z)/0:0); DG(20:3(8Z,11Z,14Z)/18:2(9Z,12Z)/0:0); DG(20:3(8Z,11Z,14Z)/18:3(6Z,9Z,12Z)/0:0); DG(20:3(8Z,11Z,14Z)/18:3(9Z,12Z,15Z)/0:0); DG(20:3(8Z,11Z,14Z)/18:4(6Z,9Z,12Z,15Z)/0:0); DG(20:3(8Z,11Z,14Z)/20:0/0:0); DG(20:3(8Z,11Z,14Z)/20:1(11Z)/0:0); DG(20:3(8Z,11Z,14Z)/20:2(11Z,14Z)/0:0); DG(20:3(8Z,11Z,14Z)/20:3(5Z,8Z,11Z)/0:0); DG(20:3(8Z,11Z,14Z)/20:3(8Z,11Z,14Z)/0:0); DG(20:3(8Z,11Z,14Z)/20:4(5Z,8Z,11Z,14Z)/0:0); DG(20:3(8Z,11Z,14Z)/20:4(8Z,11Z,14Z,17Z)/0:0); DG(20:3(8Z,11Z,14Z)/20:5(5Z,8Z,11Z,14Z,17Z)/0:0); DG(20:3(8Z,11Z,14Z)/22:0/0:0); DG(20:3(8Z,11Z,14Z)/22:1(13Z)/0:0); DG(20:3(8Z,11Z,14Z)/22:2(13Z,16Z)/0:0); DG(20:3(8Z,11Z,14Z)/22:4(7Z,10Z,13Z,16Z)/0:0); DG(20:3(8Z,11Z,14Z)/22:5(4Z,7Z,10Z,13Z,16Z)/0:0); DG(20:3(8Z,11Z,14Z)/22:5(7Z,10Z,13Z,16Z,19Z)/0:0); DG(20:3(8Z,11Z,14Z)/22:6(4Z,7Z,10Z,13Z,16Z,19Z)/0:0); DG(20:3(8Z,11Z,14Z)/24:0/0:0); DG(20:3(8Z,11Z,14Z)/24:1(15Z)/0:0); DG(20:4(5Z,8Z,11Z,14Z)/14:0/0:0); DG(20:4(5Z,8Z,11Z,14Z)/14:1(9Z)/0:0); DG(20:4(5Z,8Z,11Z,14Z)/15:0/0:0); DG(20:4(5Z,8Z,11Z,14Z)/16:0/0:0); DG(20:4(5Z,8Z,11Z,14Z)/16:1(9Z)/0:0); DG(20:4(5Z,8Z,11Z,14Z)/18:0/0:0); DG(20:4(5Z,8Z,11Z,14Z)/18:1(11Z)/0:0); DG(20:4(5Z,8Z,11Z,14Z)/18:1(9Z)/0:0); DG(20:4(5Z,8Z,11Z,14Z)/18:2(9Z,12Z)/0:0); DG(20:4(5Z,8Z,11Z,14Z)/18:3(6Z,9Z,12Z)/0:0); DG(20:4(5Z,8Z,11Z,14Z)/18:3(9Z,12Z,15Z)/0:0); DG(20:4(5Z,8Z,11Z,14Z)/18:4(6Z,9Z,12Z,15Z)/0:0); DG(20:4(5Z,8Z,11Z,14Z)/20:0/0:0); DG(20:4(5Z,8Z,11Z,14Z)/20:1(11Z)/0:0); DG(20:4(5Z,8Z,11Z,14Z)/20:2(11Z,14Z)/0:0); DG(20:4(5Z,8Z,11Z,14Z)/20:3(5Z,8Z,11Z)/0:0); DG(20:4(5Z,8Z,11Z,14Z)/20:3(8Z,11Z,14Z)/0:0); DG(20:4(5Z,8Z,11Z,14Z)/20:4(5Z,8Z,11Z,14Z)/0:0); DG(20:4(5Z,8Z,11Z,14Z)/20:4(8Z,11Z,14Z,17Z)/0:0); DG(20:4(5Z,8Z,11Z,14Z)/20:5(5Z,8Z,11Z,14Z,17Z)/0:0); DG(20:4(5Z,8Z,11Z,14Z)/22:0/0:0); DG(20:4(5Z,8Z,11Z,14Z)/22:1(13Z)/0:0); DG(20:4(5Z,8Z,11Z,14Z)/22:2(13Z,16Z)/0:0); DG(20:4(5Z,8Z,11Z,14Z)/22:4(7Z,10Z,13Z,16Z)/0:0); DG(20:4(5Z,8Z,11Z,14Z)/22:5(4Z,7Z,10Z,13Z,16Z)/0:0); DG(20:4(5Z,8Z,11Z,14Z)/22:5(7Z,10Z,13Z,16Z,19Z)/0:0); DG(20:4(5Z,8Z,11Z,14Z)/22:6(4Z,7Z,10Z,13Z,16Z,19Z)/0:0); DG(20:4(5Z,8Z,11Z,14Z)/24:0/0:0); DG(20:4(5Z,8Z,11Z,14Z)/24:1(15Z)/0:0); DG(20:4(8Z,11Z,14Z,17Z)/14:0/0:0); DG(20:4(8Z,11Z,14Z,17Z)/14:1(9Z)/0:0); DG(20:4(8Z,11Z,14Z,17Z)/15:0/0:0); DG(20:4(8Z,11Z,14Z,17Z)/16:0/0:0); DG(20:4(8Z,11Z,14Z,17Z)/16:1(9Z)/0:0); DG(20:4(8Z,11Z,14Z,17Z)/18:0/0:0); DG(20:4(8Z,11Z,14Z,17Z)/18:1(11Z)/0:0); DG(20:4(8Z,11Z,14Z,17Z)/18:1(9Z)/0:0); DG(20:4(8Z,11Z,14Z,17Z)/18:2(9Z,12Z)/0:0); DG(20:4(8Z,11Z,14Z,17Z)/18:3(6Z,9Z,12Z)/0:0); DG(20:4(8Z,11Z,14Z,17Z)/18:3(9Z,12Z,15Z)/0:0); DG(20:4(8Z,11Z,14Z,17Z)/18:4(6Z,9Z,12Z,15Z)/0:0); DG(20:4(8Z,11Z,14Z,17Z)/20:0/0:0); DG(20:4(8Z,11Z,14Z,17Z)/20:1(11Z)/0:0); DG(20:4(8Z,11Z,14Z,17Z)/20:2(11Z,14Z)/0:0); DG(20:4(8Z,11Z,14Z,17Z)/20:3(5Z,8Z,11Z)/0:0); DG(20:4(8Z,11Z,14Z,17Z)/20:3(8Z,11Z,14Z)/0:0); DG(20:4(8Z,11Z,14Z,17Z)/20:4(5Z,8Z,11Z,14Z)/0:0); DG(20:4(8Z,11Z,14Z,17Z)/20:4(8Z,11Z,14Z,17Z)/0:0); DG(20:4(8Z,11Z,14Z,17Z)/20:5(5Z,8Z,11Z,14Z,17Z)/0:0); DG(20:4(8Z,11Z,14Z,17Z)/22:0/0:0); DG(20:4(8Z,11Z,14Z,17Z)/22:1(13Z)/0:0); DG(20:4(8Z,11Z,14Z,17Z)/22:2(13Z,16Z)/0:0); DG(20:4(8Z,11Z,14Z,17Z)/22:4(7Z,10Z,13Z,16Z)/0:0); DG(20:4(8Z,11Z,14Z,17Z)/22:5(4Z,7Z,10Z,13Z,16Z)/0:0); DG(20:4(8Z,11Z,14Z,17Z)/22:5(7Z,10Z,13Z,16Z,19Z)/0:0); DG(20:4(8Z,11Z,14Z,17Z)/22:6(4Z,7Z,10Z,13Z,16Z,19Z)/0:0); DG(20:4(8Z,11Z,14Z,17Z)/24:0/0:0); DG(20:4(8Z,11Z,14Z,17Z)/24:1(15Z)/0:0); DG(20:5(5Z,8Z,11Z,14Z,17Z)/14:0/0:0); DG(20:5(5Z,8Z,11Z,14Z,17Z)/14:1(9Z)/0:0); DG(20:5(5Z,8Z,11Z,14Z,17Z)/15:0/0:0); DG(20:5(5Z,8Z,11Z,14Z,17Z)/16:0/0:0); DG(20:5(5Z,8Z,11Z,14Z,17Z)/16:1(9Z)/0:0); DG(20:5(5Z,8Z,11Z,14Z,17Z)/18:0/0:0); DG(20:5(5Z,8Z,11Z,14Z,17Z)/18:1(11Z)/0:0); DG(20:5(5Z,8Z,11Z,14Z,17Z)/18:1(9Z)/0:0); DG(20:5(5Z,8Z,11Z,14Z,17Z)/18:2(9Z,12Z)/0:0); DG(20:5(5Z,8Z,11Z,14Z,17Z)/18:3(6Z,9Z,12Z)/0:0); DG(20:5(5Z,8Z,11Z,14Z,17Z)/18:3(9Z,12Z,15Z)/0:0); DG(20:5(5Z,8Z,11Z,14Z,17Z)/18:4(6Z,9Z,12Z,15Z)/0:0); DG(20:5(5Z,8Z,11Z,14Z,17Z)/20:0/0:0); DG(20:5(5Z,8Z,11Z,14Z,17Z)/20:1(11Z)/0:0); DG(20:5(5Z,8Z,11Z,14Z,17Z)/20:2(11Z,14Z)/0:0); DG(20:5(5Z,8Z,11Z,14Z,17Z)/20:3(5Z,8Z,11Z)/0:0); DG(20:5(5Z,8Z,11Z,14Z,17Z)/20:3(8Z,11Z,14Z)/0:0); DG(20:5(5Z,8Z,11Z,14Z,17Z)/20:4(5Z,8Z,11Z,14Z)/0:0); DG(20:5(5Z,8Z,11Z,14Z,17Z)/20:4(8Z,11Z,14Z,17Z)/0:0); DG(20:5(5Z,8Z,11Z,14Z,17Z)/20:5(5Z,8Z,11Z,14Z,17Z)/0:0); DG(20:5(5Z,8Z,11Z,14Z,17Z)/22:0/0:0); DG(20:5(5Z,8Z,11Z,14Z,17Z)/22:1(13Z)/0:0); DG(20:5(5Z,8Z,11Z,14Z,17Z)/22:2(13Z,16Z)/0:0); DG(20:5(5Z,8Z,11Z,14Z,17Z)/22:4(7Z,10Z,13Z,16Z)/0:0); DG(20:5(5Z,8Z,11Z,14Z,17Z)/22:5(4Z,7Z,10Z,13Z,16Z)/0:0); DG(20:5(5Z,8Z,11Z,14Z,17Z)/22:5(7Z,10Z,13Z,16Z,19Z)/0:0); DG(20:5(5Z,8Z,11Z,14Z,17Z)/22:6(4Z,7Z,10Z,13Z,16Z,19Z)/0:0); DG(20:5(5Z,8Z,11Z,14Z,17Z)/24:0/0:0); DG(20:5(5Z,8Z,11Z,14Z,17Z)/24:1(15Z)/0:0); DG(22:0/14:0/0:0); DG(22:0/14:1(9Z)/0:0); DG(22:0/15:0/0:0); DG(22:0/16:0/0:0); DG(22:0/16:1(9Z)/0:0); DG(22:0/18:0/0:0); DG(22:0/18:1(11Z)/0:0); DG(22:0/18:1(9Z)/0:0); DG(22:0/18:2(9Z,12Z)/0:0); DG(22:0/18:3(6Z,9Z,12Z)/0:0); DG(22:0/18:3(9Z,12Z,15Z)/0:0); DG(22:0/18:4(6Z,9Z,12Z,15Z)/0:0); DG(22:0/20:0/0:0); DG(22:0/20:1(11Z)/0:0); DG(22:0/20:2(11Z,14Z)/0:0); DG(22:0/20:3(5Z,8Z,11Z)/0:0); DG(22:0/20:3(8Z,11Z,14Z)/0:0); DG(22:0/20:4(5Z,8Z,11Z,14Z)/0:0); DG(22:0/20:4(8Z,11Z,14Z,17Z)/0:0); DG(22:0/20:5(5Z,8Z,11Z,14Z,17Z)/0:0); DG(22:0/22:0/0:0); DG(22:0/22:1(13Z)/0:0); DG(22:0/22:2(13Z,16Z)/0:0); DG(22:0/22:4(7Z,10Z,13Z,16Z)/0:0); DG(22:0/22:5(4Z,7Z,10Z,13Z,16Z)/0:0); DG(22:0/22:5(7Z,10Z,13Z,16Z,19Z)/0:0); DG(22:0/22:6(4Z,7Z,10Z,13Z,16Z,19Z)/0:0); DG(22:0/24:0/0:0); DG(22:0/24:1(15Z)/0:0); DG(22:1(13Z)/14:0/0:0); DG(22:1(13Z)/14:1(9Z)/0:0); DG(22:1(13Z)/15:0/0:0); DG(22:1(13Z)/16:0/0:0); DG(22:1(13Z)/16:1(9Z)/0:0); DG(22:1(13Z)/18:0/0:0); DG(22:1(13Z)/18:1(11Z)/0:0); DG(22:1(13Z)/18:1(9Z)/0:0); DG(22:1(13Z)/18:2(9Z,12Z)/0:0); DG(22:1(13Z)/18:3(6Z,9Z,12Z)/0:0); DG(22:1(13Z)/18:3(9Z,12Z,15Z)/0:0); DG(22:1(13Z)/18:4(6Z,9Z,12Z,15Z)/0:0); DG(22:1(13Z)/20:0/0:0); DG(22:1(13Z)/20:1(11Z)/0:0); DG(22:1(13Z)/20:2(11Z,14Z)/0:0); DG(22:1(13Z)/20:3(5Z,8Z,11Z)/0:0); DG(22:1(13Z)/20:3(8Z,11Z,14Z)/0:0); DG(22:1(13Z)/20:4(5Z,8Z,11Z,14Z)/0:0); DG(22:1(13Z)/20:4(8Z,11Z,14Z,17Z)/0:0); DG(22:1(13Z)/20:5(5Z,8Z,11Z,14Z,17Z)/0:0); DG(22:1(13Z)/22:0/0:0); DG(22:1(13Z)/22:1(13Z)/0:0); DG(22:1(13Z)/22:2(13Z,16Z)/0:0); DG(22:1(13Z)/22:4(7Z,10Z,13Z,16Z)/0:0); DG(22:1(13Z)/22:5(4Z,7Z,10Z,13Z,16Z)/0:0); DG(22:1(13Z)/22:5(7Z,10Z,13Z,16Z,19Z)/0:0); DG(22:1(13Z)/22:6(4Z,7Z,10Z,13Z,16Z,19Z)/0:0); DG(22:1(13Z)/24:0/0:0); DG(22:1(13Z)/24:1(15Z)/0:0); DG(22:2(13Z,16Z)/14:0/0:0); DG(22:2(13Z,16Z)/14:1(9Z)/0:0); DG(22:2(13Z,16Z)/15:0/0:0); DG(22:2(13Z,16Z)/16:0/0:0); DG(22:2(13Z,16Z)/16:1(9Z)/0:0); DG(22:2(13Z,16Z)/18:0/0:0); DG(22:2(13Z,16Z)/18:1(11Z)/0:0); DG(22:2(13Z,16Z)/18:1(9Z)/0:0); DG(22:2(13Z,16Z)/18:2(9Z,12Z)/0:0)

Protein: Bile salt-activated lipase (gene CEL, UniProt P19835, HMDBP00241, locus 9q34.3); also called BAL, BSSL, Bile salt-stimulated lipase, Bucelipase, Carboxyl ester lipase, Cholesterol esterase, Pancreatic lysophospholipase, Sterol esterase (part 1 of 28)